One subsystem of AGORA2 Bacteroides ovatus 3 8 47FAA, a genome-scale metabolic model of Bacteroides ovatus 3 8 47FAA, version 2.01: 22 reactions and 27 genes.

1. UDP-apiose:apigenin 7-O-beta-D-glucoside 2-O-beta-D-apiofuranosyltransferase
   Apigenin 7-O-beta-D-glucoside + UDP-apiose ⇌ Apigenin 7-O-[beta-D-apiosyl-(1->2)-beta-D-glucoside] + H+ + UDP  (cytosol)
   Genes: HMPREF1017_RS20995

2. Alginate degradation, assumed extracellular, periplasmatic
   Alginic acid, polymer of (LGulA)3 (ManA)3 + 6 H2O → 3 L-Guluronic acid + 6 H+ + 3 D-Mannuronic acid  (periplasm)

3. arabinotriose arabinosidase, periplasmatic
   Arabinotriose + 2 H2O → 3 L-arabinose  (periplasm)

4. Arabinan degradation, extracellular, periplasmatic
   Arabinan + 100 H2O → 97 L-arabinose + D-Galactose + 2 D-Galacturonate + L-Rhamnose  (periplasm)

5. Arabinogalactan degradation by beta-galactosidase, endo-arabinofuranosidase and beta-glucuronidase, extracellular/periplasmatic,... <Preview truncated at 128 characters>
   Larch arabinogalactan + 659 H2O → 92 L-arabinose + 552 D-Galactose + 15 D-glucuronate + 15 H+  (periplasm)

6. Arabinoxylan degradation, gut microbiota specific, periplasmatic
   Arabinoxylan + 53 H2O → 18 L-arabinose + 3 D-Galactose + 3 D-glucose + 30 aldehydo-D-xylose  (periplasm)

7. ATP:L-arabinose 1-phosphotransferase
   L-arabinose + ATP ⇌ ADP + beta-L-Arabinose 1-phosphate  (cytosol)
   Genes: WP_004304994.1 or HMPREF1017_RS11815

8. beta-glucan degradation, assumed extracellular, periplasmatic
   beta-glucans + 199999 H2O → 200000 D-glucose  (periplasm)

9. alpha-dextrin endo-1,6-alpha-glucosidase/ pullulanase, periplasmatic
   Dextran 40, 1,6-alpha-D-Glucan + 40 H2O → 40 Maltose  (periplasm)

10. Galactomannan degradation, assumed extracellular, periplasmatic
   Carob galactomannan + 999 H2O → 220 D-Galactose + 780 D-Mannose  (periplasm)

11. a-galactosidase (melibiose), EC 3.2.1.22
   H2O + Melibiose → D-Galactose + D-glucose  (cytosol)
   Genes: WP_032851878.1 or HMPREF1017_RS22770 or WP_032851844.1 or WP_004307220.1 or WP_004306926.1 or HMPREF1017_RS01060 or HMPREF1017_RS01465 or HMPREF1017_RS22515 or HMPREF1017_RS08055 or HMPREF1017_RS23835 or HMPREF1017_RS22775 or HMPREF1017_RS22505 or WP_004307394.1

12. a-galactosidase (stachyose), EC 3.2.1.22
   H2O + Stachyose ⇌ D-Galactose + Raffinose  (cytosol)
   Genes: HMPREF1017_RS22770 or WP_032851878.1 or WP_004306926.1 or WP_004307220.1 or WP_032851844.1 or HMPREF1017_RS01060 or HMPREF1017_RS01465 or HMPREF1017_RS22515 or HMPREF1017_RS08055 or HMPREF1017_RS23835 or HMPREF1017_RS22775 or WP_004307394.1 or HMPREF1017_RS22505

13. Raffinose galactohydrolase, EC 3.2.1.22
   H2O + Raffinose → D-Galactose + Sucrose  (cytosol)
   Genes: HMPREF1017_RS22505 or WP_004307394.1 or HMPREF1017_RS22775 or HMPREF1017_RS23835 or HMPREF1017_RS08055 or HMPREF1017_RS22515 or HMPREF1017_RS01465 or HMPREF1017_RS01060 or WP_004306926.1 or WP_032851844.1 or WP_004307220.1 or HMPREF1017_RS22770 or WP_032851878.1

14. sucrose hydrolyzing enzyme, EC 3.2.1.26
   H2O + Sucrose → D-Fructose + D-glucose  (cytosol)
   Genes: (WP_032852197.1 or HMPREF1017_RS10190 or WP_004305329.1 or HMPREF1017_RS21710 or WP_032852171.1 or WP_004302973.1) or (HMPREF1017_RS02675 or HMPREF1017_RS02505 or WP_032852073.1 or WP_004307183.1 or WP_032852064.1)

15. Glucomannan degradation, assumed extracellular, periplasmatic
   Konjac glucomannan + 428 H2O → 286 D-Galactose + 143 D-glucose  (periplasm)

16. Homogalacturonan degradation (citrus HG, 100 residues), periplasmatic
   100 H2O + Homogalacturonan, 100 galacturonate residues. Assumed to be methylated/ acetylated in every 5th residue. Citrus HG consists of 7... <Preview truncated at 128 characters> → 20 Acetate + 100 D-Galacturonate + 20 methanol  (periplasm)

17. Inulin degradation, extracellular, periplasmatic
   25 H2O + Chicory inulin → 25 D-Fructose + Kestopentaose (4 fru, 1 glc inulin-type fructo-oligosaccharide)  (periplasm)

18. Pectic galactan (potato) diffusion periplasmatic
   Pectic galactan (potato), gal: arab-L: rmn: galur = 78: 9: 4: 9 (www.megazyme.com). Assumed to consist of 100 sugars per macromo... <Preview truncated at 128 characters> [extracellular space] ⇌ Pectic galactan (potato), gal: arab-L: rmn: galur = 78: 9: 4: 9 (www.megazyme.com). Assumed to consist of 100 sugars per macromo... <Preview truncated at 128 characters> [periplasm]

19. Pectic galactan (potato) degradation, extracellular, periplasmatic
   99 H2O + Pectic galactan (potato), gal: arab-L: rmn: galur = 78: 9: 4: 9 (www.megazyme.com). Assumed to consist of 100 sugars per macromo... <Preview truncated at 128 characters> → 2 Acetate + 9 L-arabinose + 78 D-Galactose + 9 D-Galacturonate + 2 methanol + 4 L-Rhamnose  (periplasm)

20. Pectin degradation, periplasmatic
   390 H2O + H+ + pectins → 390 D-Galacturonate + 195 methanol  (periplasm)

21. Rhamnogalacturonan II degradation, extracellular, periplasmatic
   52 H2O + Wine rhamnogalacturonan II, MW ~ 5-10 kDa, 37% galur, 16% rmn, 3% fuc-L, 11% arab-L, 6% gal, 5% glcur, 4% 2omfuc, 3% 2omxyl, 6% ... <Preview truncated at 128 characters> → 2 2-o-methylfucose (rare sugar in rhamnogalacturonan II) + 2 2-O-methylxylose (rare sugar in rhamnogalacturonan II) + 2 3-deoxy-d-lyxo-heptulosaric acid (rare sugar in rhamnogalacturonan II) + Aceric acid (3-C-carboxy-5-deoxy-l-xylose) (rare sugar in rhamnogalacturonan II) + 3 D-Apiose (rare sugar in rhamnogalacturonan II) + 6 L-arabinose + 2 L-fucose + 3 D-Galactose + 19 D-Galacturonate + 3 D-glucuronate + 2 3-Deoxy-D-manno-2-octulosonate + 8 L-Rhamnose  (periplasm)

22. Rhamnogalacturonan I degradation, extracellular, periplasmatic
   979 H2O + Potato rhamnogalacturonan I, MW assumed ~200000, 62 galur, 20 rmn, 12 gal, 3 arab-L, 1 xyl-D (www.megazyme.com, PMID: 16661590) → 30 L-arabinose + 120 D-Galactose + 620 D-Galacturonate + 200 L-Rhamnose + 10 aldehydo-D-xylose  (periplasm)

Genes: HMPREF1017_RS20995, WP_004304994.1, HMPREF1017_RS11815, WP_032851878.1, HMPREF1017_RS22770, WP_032851844.1, WP_004307220.1, WP_004306926.1, HMPREF1017_RS01060, HMPREF1017_RS01465, HMPREF1017_RS22515, HMPREF1017_RS08055, HMPREF1017_RS23835, HMPREF1017_RS22775, HMPREF1017_RS22505, WP_004307394.1, WP_032852197.1, HMPREF1017_RS10190, WP_004305329.1, HMPREF1017_RS21710, WP_032852171.1, WP_004302973.1, HMPREF1017_RS02675, HMPREF1017_RS02505, WP_032852073.1, WP_004307183.1, WP_032852064.1

Subsystem: Plant polysaccharide degradation